Geraniol degradation in Limosilactobacillus reuteri
Subsystem of Lactobacillus reuteri strain 105p (Tjmoutinho/Lactobacillus), a genome-scale metabolic model of Limosilactobacillus reuteri. It holds 4 reactions and 2 genes.
The model file names no subsystems; reactions are grouped by the subsystem or pathway that their identifiers have in BiGG, VMH, KEGG or MetaCyc, so a group may be only a fragment of its pathway.

1. rxn07875 (rxn07875_c), EC 1.2.1.-, 1.2.1.86
   H2O + NAD + Geranial ⇌ NADH + 2 H+ + Geranic acid  (cytosol)
   Genes: 1598_._335_._peg_._633

2. rxn07876 (rxn07876_c), EC 1.2.1.-
   H2O + NAD + (R)-(+)-Citronellal ⇌ NADH + 2 H+ + Citronellate  (cytosol)
   Genes: 1598_._335_._peg_._633

3. rxn07885 (rxn07885_c), EC 1.2.1.-
   H2O + NAD + (S)-(-)-Citronellal ⇌ NADH + 2 H+ + Citronellate  (cytosol)
   Genes: 1598_._335_._peg_._633

4. 3-hydroxy-5-methylhex-4-enoyl-CoA:NAD+ oxidoreductase (rxn07883_c), EC 1.1.1.35
   NAD + 3-Hydroxy-5-methylhex-4-enoyl-CoA ⇌ NADH + H+ + 5-Methyl-3-oxo-4-hexenoyl-CoA  (cytosol)
   Genes: 1598_._335_._peg_._1582